2702.177 (emmamglass/Gardnerella_Pangenome): Cysteine and methionine metabolism
Organism: Gardnerella vaginalis
19 reactions and 17 genes.
The model file names no subsystems; reactions are grouped by the subsystem or pathway that their identifiers have in BiGG, VMH, KEGG or MetaCyc, so a group may be only a fragment of its pathway.
Gene identifiers with a prefix, such as gva:HMPREF0424_0663, appear to be sequence matches in KEGG and can belong to other species.

1. 3-Mercaptolactate:NAD+ oxidoreductase (rxn02228_c), EC 1.1.1.27
   3-Mercaptolactate + NAD ⇌ NADH + H+ + Mercaptopyruvate  (cytosol)
   Genes: gva:HMPREF0424_0663

2. CGT (rxn34671_c), EC 2.6.1.1, 2.6.1.3
   Mercaptopyruvate + L-Glutamate ⇌ L-Cysteine + 2-Oxoglutarate  (cytosol)
   Genes: gva:HMPREF0424_1220

3. L-Cysteate:2-oxoglutarate aminotransferase (rxn33740_c), EC 2.6.1.1
   L-Cysteate + 2-Oxoglutarate ⇌ 3-Sulfopyruvate + L-Glutamate  (cytosol)
   Genes: gva:HMPREF0424_1220

4. 3-Sulfino-L-Alanine:2-Oxoglutarate Aminotransferase (rxn33295_c), EC 2.6.1.1
   3-Sulfinoalanine + 2-Oxoglutarate ⇌ 3-Sulfinopyruvate + L-Glutamate  (cytosol)
   Genes: gva:HMPREF0424_1220

5. (R)-2-hydroxyacid:NAD+ oxidoreductase (rxn04934_c), EC 1.1.1.272, 1.1.1.337
   (2R)-3-Sulfolactate + NAD ⇌ NADH + H+ + 3-Sulfopyruvate  (cytosol)
   Genes: gva:HMPREF0424_0584

6. Serine Acetyltransferase (rxn27109_c), EC 2.3.1.30
   L-Serine + Acetyl-CoA ⇌ O-Acetyl-L-serine + CoA  (cytosol)
   Genes: gvh:HMPREF9231_0552 or mpl:Mpal_1220

7. Cysteine Synthase (rxn32343_c), EC 2.5.1.47, 2.5.1.65
   H2S + O-Acetyl-L-serine → Acetate + L-Cysteine  (cytosol)
   Genes: gvg:HMPREF0421_21031 or pfla:Pflav_073950

8. O-Acetyl-L-Homoserine Acetate-Lyase (L-Homocysteine Forming) (rxn06078_c)
   H2S2O3 + O-Acetyl-L-homoserine + trdrd ⇌ Acetate + H+ + Sulfite + Homocysteine + trdox  (cytosol)

9. 5-Methyltetrahydropteroyltriglutamate---Homocysteine S-Methyltransferase (rxn35284_c), EC 2.1.1.14
   5-Methyltetrahydropteroyltri-L-glutamate + Homocysteine → L-Methionine + Tetrahydropteroyltri-L-glutamate  (cytosol)
   Genes: gva:HMPREF0424_0934

10. 5-Methyltetrahydrofolate:L-homocysteine S-methyltransferase (rxn35345_c), EC 2.1.1.13
   5-Methyltetrahydrofolate + Homocysteine ⇌ L-Methionine + Tetrahydrofolate  (cytosol)
   Genes: daa:AKL17_2636

11. Methionine Adenosyltransferase (rxn28979_c), EC 2.5.1.6
   H2O + ATP + L-Methionine → Phosphate + PPi + S-Adenosyl-L-methionine + H+  (cytosol)
   Genes: gva:HMPREF0424_0913

12. DNA (cytosine-5-)-methyltransferase (rxn35283_c), EC 2.1.1.37
   DNA cytosine + S-Adenosyl-L-methionine ⇌ DNA 5-methylcytosine + S-Adenosyl-homocysteine + H+  (cytosol)
   Genes: dsw:QR90_05065 or gvh:HMPREF9231_1365

13. S-Adenosyl-L-homocysteine homocysteinylribohydrolase (rxn00143_c), EC 3.2.2.9
   H2O + S-Adenosyl-homocysteine ⇌ S-Ribosylhomocysteine + Adenine  (cytosol)
   Genes: gva:HMPREF0424_0220

14. 5'-methylthioadenosine nucleosidase (rxn30734_c), EC 3.2.2.16, 3.2.2.9
   5-Methylthioadenosine + H2O ⇌ 5-Methylthio-D-ribose + Adenine  (cytosol)
   Genes: gva:HMPREF0424_0220

15. S-(5-deoxy-D-ribos-5-yl)-L-homocysteine homocysteine-lyase[(4S)-4,5-dihydroxypentan-2,3-dione-forming] (rxn14169_c), EC 4.4.1.21
   S-Ribosylhomocysteine → N-(3-Oxododecanoyl)homoserine lactone + Homocysteine  (cytosol)
   Genes: gva:HMPREF0424_1054

16. L-Serine hydro-lyase (deaminating) (rxn00426_c), EC 4.3.1.17
   L-Serine ⇌ Dehydroalanine + H2O  (cytosol)
   Genes: gva:HMPREF0424_0569

17. Homoserine O-Succinyltransferase (rxn33981_c), EC 2.3.1.46
   Succinyl-CoA + L-Homoserine → O-Succinyl-L-homoserine + CoA  (cytosol)
   Genes: gva:HMPREF0424_0141

18. Acetyl-CoA:L-homoserine O-acetyltransferase (rxn01303_c), EC 2.3.1.31
   Acetyl-CoA + L-Homoserine → O-Acetyl-L-homoserine + CoA  (cytosol)
   Genes: gva:HMPREF0424_0141

19. O-Acetyl-L-Homoserine:Hydrogen Sulfide S-(3-Amino-3-Carboxypropyl)Transferase (rxn35281_c), EC 2.5.1.49, 4.2.99.10
   H2S + O-Acetyl-L-homoserine → Acetate + Homocysteine  (cytosol)
   Genes: gva:HMPREF0424_0640